One subsystem of Complete_Halomonas (EnuhBlaise/Halomonas-elongata-Genome-Scale-Model), a genome-scale metabolic model of an organism or community that the file does not name: 175 reactions and 7 genes.
The model file names no subsystems; reactions are grouped by the subsystem or pathway that their identifiers have in BiGG, VMH, KEGG or MetaCyc, so a group may be only a fragment of its pathway.

1. Dihydroxyphenylacetaldehyde transport via diffusion (extracellular to periplasm)
   3,4-Dihydroxyphenylacetaldehyde [extracellular space] <-> 3,4-Dihydroxyphenylacetaldehyde [periplasm]
   Genes: fig_6666666_879901_peg_1602

2. 3 hydroxyphenylacetic acid transport via diffusion extracellular to periplasm
   3 Hydroxyphenylacetic acid [extracellular space] <-> 3 Hydroxyphenylacetic acid [periplasm]
   Genes: fig_6666666_879901_peg_1602 or fig_6666666_879901_peg_2962

3. LalaDgluMdap (tripeptide) transport via diffusion (extracellular to periplasm)
   L-alanine-D-glutamate-meso-2,6-diaminoheptanedioate [extracellular space] <-> L-alanine-D-glutamate-meso-2,6-diaminoheptanedioate [periplasm]
   Genes: fig_6666666_879901_peg_1602

4. LalaDgluMdapDala (pentapeptide) transport via diffusion (extracellular to periplasm)
   L-alanine-D-glutamate-meso-2,6-diaminoheptanedioate-D-alanine [extracellular space] <-> L-alanine-D-glutamate-meso-2,6-diaminoheptanedioate-D-alanine [periplasm]
   Genes: fig_6666666_879901_peg_1602

5. 5-Methylthio-D-ribose transport via proton diffusion (extracellular to periplasm)
   5-Methylthio-D-ribose [extracellular space] <-> 5-Methylthio-D-ribose [periplasm]
   Genes: fig_6666666_879901_peg_1602

6. 4-aminobutyrate transport via diffusion (extracellular to periplasm)
   4-Aminobutanoate [extracellular space] <-> 4-Aminobutanoate [periplasm]
   Genes: fig_6666666_879901_peg_1602

7. Acetoacetate transport via diffusion (extracellular to periplasm)
   Acetoacetate [extracellular space] <-> Acetoacetate [periplasm]
   Genes: fig_6666666_879901_peg_1602

8. Acetaldehyde transport via diffusion (extracellular to periplasm)
   Acetaldehyde [extracellular space] <-> Acetaldehyde [periplasm]
   Genes: fig_6666666_879901_peg_1602

9. N-Acetyl-D-glucosamine transport via diffusion (extracellular to periplasm)
   N-Acetyl-D-glucosamine [extracellular space] <-> N-Acetyl-D-glucosamine [periplasm]
   Genes: fig_6666666_879901_peg_1602

10. N-acetyl-D-mannosamine transport via diffusion (extracellular to periplasm)
   N-Acetyl-D-mannosamine [extracellular space] <-> N-Acetyl-D-mannosamine [periplasm]
   Genes: fig_6666666_879901_peg_1602

11. N-acetylmuramate transport via diffusion (extracellular to periplasm)
   N-Acetylmuramate [extracellular space] -> N-Acetylmuramate [periplasm]
   Genes: fig_6666666_879901_peg_1602

12. O-Acetyl-L-serine transport via diffusion (extracellular to periplasm)
   O-Acetyl-L-serine [extracellular space] <-> O-Acetyl-L-serine [periplasm]
   Genes: fig_6666666_879901_peg_1602

13. Acetate transport via diffusion (extracellular to periplasm)
   Acetate [extracellular space] <-> Acetate [periplasm]
   Genes: fig_6666666_879901_peg_1602 or fig_6666666_879901_peg_308

14. Adenine transport via diffusion (extracellular to periplasm)
   Adenine [extracellular space] <-> Adenine [periplasm]
   Genes: fig_6666666_879901_peg_1602

15. Agmatine transport via diffusion (extracellular to periplasm)
   Agmatine [extracellular space] <-> Agmatine [periplasm]
   Genes: fig_6666666_879901_peg_1602

16. D-alanyl-D-alanine (DalaDala) transport via diffusion (extracellular to periplasm)
   D-Alanyl-D-alanine [extracellular space] <-> D-Alanyl-D-alanine [periplasm]
   Genes: fig_6666666_879901_peg_1602

17. L-alanine transport via diffusion (extracellular to periplasm)
   L-Alanine [extracellular space] <-> L-Alanine [periplasm]
   Genes: fig_6666666_879901_peg_1602

18. Allantoin transport via diffusion (extracellular to periplasm)
   Allantoin [extracellular space] <-> Allantoin [periplasm]
   Genes: fig_6666666_879901_peg_1602

19. GlcNAc-anhMurNAc transport via diffusion (extracellular to periplasm)
   N-Acetyl-D-glucosamine(anhydrous)N-Acetylmuramic acid [extracellular space] <-> N-Acetyl-D-glucosamine(anhydrous)N-Acetylmuramic acid [periplasm]
   Genes: fig_6666666_879901_peg_1602

20. L-arabinose transport via diffusion (extracellular to periplasm)
   L-Arabinose [extracellular space] <-> L-Arabinose [periplasm]
   Genes: fig_6666666_879901_peg_1602

21. L-arginine transport via diffusion (extracellular to periplasm)
   L-Arginine [extracellular space] <-> L-Arginine [periplasm]
   Genes: fig_6666666_879901_peg_1602

22. L-asparagine transport via diffusion (extracellular to periplasm)
   L-Asparagine [extracellular space] <-> L-Asparagine [periplasm]
   Genes: fig_6666666_879901_peg_1602

23. Arsenite transport via diffusion (extracellular to periplasm)
   Arsenite [extracellular space] <-> Arsenite [periplasm]
   Genes: fig_6666666_879901_peg_1602

24. L-aspartate transport via diffusion (extracellular to periplasm)
   L-Aspartate [extracellular space] <-> L-Aspartate [periplasm]
   Genes: fig_6666666_879901_peg_1602

25. Butyrate transport via diffusion (extracellular to periplasm)
   Butyrate (n-C4:0) [extracellular space] <-> Butyrate (n-C4:0) [periplasm]
   Genes: fig_6666666_879901_peg_1602 or fig_6666666_879901_peg_308

26. Calcium (Ca+2) transport via diffusion (extracellular to periplasm), EC 3.6.3.8
   Calcium [extracellular space] <-> Calcium [periplasm]
   Genes: fig_6666666_879901_peg_1602 or fig_6666666_879901_peg_308

27. Cadmium (Cd+2) transport via diffusion (extracellular to periplasm)
   Cadmium [extracellular space] <-> Cadmium [periplasm]
   Genes: fig_6666666_879901_peg_1602 or fig_6666666_879901_peg_308

28. L-Cysteinylglycine transport via diffusion (extracellular to periplasm)
   Cys-Gly [extracellular space] <-> Cys-Gly [periplasm]
   Genes: fig_6666666_879901_peg_1602

29. Choline transport via diffusion (extracellular to periplasm)
   Choline [extracellular space] <-> Choline [periplasm]
   Genes: fig_6666666_879901_peg_1602

30. Chitobiose transport via diffusion (extracellular to periplasm)
   N,N'-diacetylchitobiose [extracellular space] <-> N,N'-diacetylchitobiose [periplasm]
   Genes: fig_6666666_879901_peg_1602

31. Chloride (Cl-1) transport via diffusion (extracellular to periplasm)
   Chloride [extracellular space] <-> Chloride [periplasm]
   Genes: fig_6666666_879901_peg_1602 or fig_6666666_879901_peg_308

32. Chloramphenicol transport via diffusion (extracellular to periplasm)
   Chloramphenicol [extracellular space] <-> Chloramphenicol [periplasm]
   Genes: fig_6666666_879901_peg_1602

33. CO2 transport via diffusion (extracellular to periplasm)
   CO2 [extracellular space] <-> CO2 [periplasm]
   Genes: fig_6666666_879901_peg_1602 or fig_6666666_879901_peg_308

34. Cobalt (Co+2) transport via diffusion (extracellular to periplasm)
   Co2+ [extracellular space] <-> Co2+ [periplasm]
   Genes: fig_6666666_879901_peg_1602 or fig_6666666_879901_peg_308

35. L-carnitine transport via diffusion (extracellular to periplasm)
   L-Carnitine [extracellular space] <-> L-Carnitine [periplasm]
   Genes: fig_6666666_879901_peg_1602

36. Copper (Cu+2) transport via diffusion (extracellular to periplasm)
   Cu2+ [extracellular space] <-> Cu2+ [periplasm]
   Genes: fig_6666666_879901_peg_1602 or fig_6666666_879901_peg_308

37. Cyanate transport via diffusion (extracellular to periplasm)
   Cyanate [extracellular space] <-> Cyanate [periplasm]
   Genes: fig_6666666_879901_peg_1602

38. L-cysteine transport via diffusion (extracellular to periplasm)
   L-Cysteine [extracellular space] <-> L-Cysteine [periplasm]
   Genes: fig_6666666_879901_peg_1602

39. Cytidine transport via diffusion (extracellular to periplasm)
   Cytidine [extracellular space] <-> Cytidine [periplasm]
   Genes: fig_6666666_879901_peg_1602

40. D-Alanine transport via diffusion (extracellular to periplasm)
   D-Alanine [extracellular space] <-> D-Alanine [periplasm]
   Genes: fig_6666666_879901_peg_1602

41. 1,5-Diaminopentane transport via diffusion (extracellular to periplasm)
   1,5-Diaminopentane [extracellular space] <-> 1,5-Diaminopentane [periplasm]
   Genes: fig_6666666_879901_peg_1602

42. D-arabinose transport via diffusion (extracellular to periplasm)
   D Arabinose [extracellular space] <-> D Arabinose [periplasm]
   Genes: fig_6666666_879901_peg_1602 or fig_6666666_879901_peg_2962

43. Decanoate transport via diffusion (extracellular to periplasm)
   Decanoate (n-C10:0) [extracellular space] <-> Decanoate (n-C10:0) [periplasm]
   Genes: fig_6666666_879901_peg_1602

44. 2-dehydro-3-deoxy-D-gluconate transport via diffusion (extracellular to periplasm)
   2-Dehydro-3-deoxy-D-gluconate [extracellular space] <-> 2-Dehydro-3-deoxy-D-gluconate [periplasm]
   Genes: fig_6666666_879901_peg_1602

45. D-lactate transport via diffusion (extracellular to periplasm)
   D-Lactate [extracellular space] <-> D-Lactate [periplasm]
   Genes: fig_6666666_879901_peg_1602

46. Dimethyl sulfoxide transport via diffusion (extracellular to periplasm)
   Dimethyl sulfoxide [extracellular space] <-> Dimethyl sulfoxide [periplasm]
   Genes: fig_6666666_879901_peg_1602

47. Dimethyl sulfide transport via diffusion (extracellular to periplasm)
   Dimethyl sulfide [extracellular space] <-> Dimethyl sulfide [periplasm]
   Genes: fig_6666666_879901_peg_1602

48. Dopamine transport via diffusion (extracellular to periplasm)
   Dopamine [extracellular space] <-> Dopamine [periplasm]
   Genes: fig_6666666_879901_peg_1602

49. Doxorubicin transport via diffusion (extracellular to periplasm)
   Doxorubicin [extracellular space] <-> Doxorubicin [periplasm]
   Genes: fig_6666666_879901_peg_1602

50. Deoxyribose transport via diffusion extracellular to periplasm
   Deoxyribose [extracellular space] <-> Deoxyribose [periplasm]
   Genes: fig_6666666_879901_peg_1602

51. Ethanol transport via diffusion (extracellular to periplasm)
   Ethanol [extracellular space] <-> Ethanol [periplasm]
   Genes: fig_6666666_879901_peg_1602 or fig_6666666_879901_peg_308

52. Formaldehyde transport via diffusion (extracellular to periplasm)
   Formaldehyde [extracellular space] <-> Formaldehyde [periplasm]
   Genes: fig_6666666_879901_peg_1602

53. Iron (II) transport via diffusion (extracellular to periplasm)
   Fe2+ [extracellular space] <-> Fe2+ [periplasm]
   Genes: fig_6666666_879901_peg_1602 or fig_6666666_879901_peg_308

54. Iron (III) transport via diffusion (extracellular to periplasm)
   Fe3+ [extracellular space] <-> Fe3+ [periplasm]
   Genes: fig_6666666_879901_peg_1602 or fig_6666666_879901_peg_308

55. Formamide transport via diffusion extracellular to periplasm
   Formamide [extracellular space] <-> Formamide [periplasm]
   Genes: fig_6666666_879901_peg_1602

56. Formate transport via diffusion (extracellular to periplasm)
   Formate [extracellular space] <-> Formate [periplasm]
   Genes: fig_6666666_879901_peg_1602 or fig_6666666_879901_peg_308

57. D-fructose transport via diffusion (extracellular to periplasm)
   D-Fructose [extracellular space] <-> D-Fructose [periplasm]
   Genes: fig_6666666_879901_peg_1602

58. D-fructuronate transport via diffusion (extracellular)
   D-Fructuronate [extracellular space] <-> D-Fructuronate [periplasm]
   Genes: fig_6666666_879901_peg_1602

59. L-fucose transport via diffusion (extracellular to periplasm)
   L-Fucose [extracellular space] <-> L-Fucose [periplasm]
   Genes: fig_6666666_879901_peg_1602

60. Fumarate transport via diffusion (extracellular to periplasm)
   Fumarate [extracellular space] <-> Fumarate [periplasm]
   Genes: fig_6666666_879901_peg_1602

61. Fusidic acid transport via diffusion (extracellular to periplasm)
   Fusidic acid [extracellular space] <-> Fusidic acid [periplasm]
   Genes: fig_6666666_879901_peg_1602

62. Glycero-3-phosphocholine transport via diffusion (extracellular to periplasm)
   Sn-Glycero-3-phosphocholine [extracellular space] <-> Sn-Glycero-3-phosphocholine [periplasm]
   Genes: fig_6666666_879901_peg_1602

63. Glycero-3-phosphoethanolamine transport via diffusion (extracellular to periplasm)
   Sn-Glycero-3-phosphoethanolamine [extracellular space] <-> Sn-Glycero-3-phosphoethanolamine [periplasm]
   Genes: fig_6666666_879901_peg_1602

64. Glycerophoglycerol transport via diffusion (extracellular to periplasm)
   Glycerophosphoglycerol [extracellular space] <-> Glycerophosphoglycerol [periplasm]
   Genes: fig_6666666_879901_peg_1602

65. Glycero-3-phospho-1-inositol transport via diffusion (extracellular to periplasm)
   Sn-Glycero-3-phospho-1-inositol [extracellular space] <-> Sn-Glycero-3-phospho-1-inositol [periplasm]
   Genes: fig_6666666_879901_peg_1602

66. Glycerophosphserine transport via diffusion (extracellular to periplasm)
   Glycerophosphoserine [extracellular space] <-> Glycerophosphoserine [periplasm]
   Genes: fig_6666666_879901_peg_1602

67. Beta D-galactose transport via diffusion (extracellular to periplasm)
   Beta D-Galactose [extracellular space] <-> Beta D-Galactose [periplasm]
   Genes: fig_6666666_879901_peg_1602

68. D-galactonate transport via diffusion (extracellular to periplasm)
   D-Galactonate [extracellular space] <-> D-Galactonate [periplasm]
   Genes: fig_6666666_879901_peg_1602

69. D-galactarte transport via diffusion (extracellular to periplasm)
   D-Galactarate [extracellular space] <-> D-Galactarate [periplasm]
   Genes: fig_6666666_879901_peg_1602

70. D-galactose transport via diffusion (extracellular to periplasm)
   D-Galactose [extracellular space] <-> D-Galactose [periplasm]
   Genes: fig_6666666_879901_peg_1602

71. Galactitol transport via diffusion (extracellular to periplasm)
   Galactitol [extracellular space] <-> Galactitol [periplasm]
   Genes: fig_6666666_879901_peg_1602

72. D-galacturonate transport via diffusion (extracellular to periplasm)
   D-Galacturonate [extracellular space] <-> D-Galacturonate [periplasm]
   Genes: fig_6666666_879901_peg_1602 or fig_6666666_879901_peg_308

73. D-glucosamine transport via diffusion (extracellular to periplasm)
   D-Glucosamine [extracellular space] <-> D-Glucosamine [periplasm]
   Genes: fig_6666666_879901_peg_1602

74. Gamma-butyrobetaine transport via diffusion (extracellular to periplasm)
   Gamma-butyrobetaine [extracellular space] <-> Gamma-butyrobetaine [periplasm]
   Genes: fig_6666666_879901_peg_1602

75. D-gluconate transport via diffusion (extracellular to periplasm)
   D-Gluconate [extracellular space] <-> D-Gluconate [periplasm]
   Genes: fig_6666666_879901_peg_1602

76. D-glucarate transport via diffusion (extracellular to periplasm)
   D-Glucarate [extracellular space] <-> D-Glucarate [periplasm]
   Genes: fig_6666666_879901_peg_1602

77. Glucose transport via diffusion (extracellular to periplasm)
   D-Glucose [extracellular space] <-> D-Glucose [periplasm]
   Genes: fig_6666666_879901_peg_1602 or fig_6666666_879901_peg_2645 or fig_6666666_879901_peg_857

78. D-glucuronate 1-phosphate transport via diffusion (extracellular to periplasm)
   D-Glucuronate 1-phosphate [extracellular space] <-> D-Glucuronate 1-phosphate [periplasm]
   Genes: fig_6666666_879901_peg_1602

79. D-glucuronat transport via diffusion (extracellular to periplasm)
   D-Glucuronate [extracellular space] <-> D-Glucuronate [periplasm]
   Genes: fig_6666666_879901_peg_1602 or fig_6666666_879901_peg_308

80. L-glutamine transport via diffusion (extracellular to periplasm)
   L-Glutamine [extracellular space] <-> L-Glutamine [periplasm]
   Genes: fig_6666666_879901_peg_1602

81. L-glutamate transport via diffusion (extracellular to periplasm)
   L-Glutamate [extracellular space] <-> L-Glutamate [periplasm]
   Genes: fig_6666666_879901_peg_1602

82. Glycine betaine transport via diffusion (extracellular to periplasm)
   Glycine betaine [extracellular space] <-> Glycine betaine [periplasm]
   Genes: fig_6666666_879901_peg_1602

83. Glycerol-2-phosphate transport via diffusion (extracellular to periplasm)
   Glycerol 2-phosphate [extracellular space] <-> Glycerol 2-phosphate [periplasm]
   Genes: fig_6666666_879901_peg_1602

84. Glycerol-3-phosphate transport via diffusion (extracellular to periplasm)
   Glycerol 3-phosphate [extracellular space] <-> Glycerol 3-phosphate [periplasm]
   Genes: fig_6666666_879901_peg_1602

85. Glycolate transport via diffusion (extracellular to periplasm)
   Glycolate [extracellular space] <-> Glycolate [periplasm]
   Genes: fig_6666666_879901_peg_1602

86. Glycerol transport via diffusion (extracellular to periplasm)
   Glycerol [extracellular space] <-> Glycerol [periplasm]
   Genes: fig_6666666_879901_peg_1602 or fig_6666666_879901_peg_308

87. Glycine transport via diffusion (extracellular to periplasm)
   Glycine [extracellular space] <-> Glycine [periplasm]
   Genes: fig_6666666_879901_peg_1602

88. Glutathione transport via diffusion (extracellular to periplasm)
   Reduced glutathione [extracellular space] <-> Reduced glutathione [periplasm]
   Genes: fig_6666666_879901_peg_1602

89. Hydrogen peroxide transport via diffusion (external)
   Hydrogen peroxide [extracellular space] <-> Hydrogen peroxide [periplasm]
   Genes: fig_6666666_879901_peg_1602

90. H2O transport via diffusion (extracellular to periplasm)
   H2O [extracellular space] <-> H2O [periplasm]
   Genes: fig_6666666_879901_peg_1530 or fig_6666666_879901_peg_1602 or fig_6666666_879901_peg_308 (can also be spontaneous)

91. H2s transport via diffusion (extracellular to periplasm)
   Hydrogen sulfide [extracellular space] <-> Hydrogen sulfide [periplasm]
   Genes: fig_6666666_879901_peg_1602

92. Hydrogen transport via diffusion (extracellular to periplasm)
   H2 [extracellular space] <-> H2 [periplasm]
   Genes: fig_6666666_879901_peg_1602 or fig_6666666_879901_peg_308

93. L-histidine transport via diffusion (extracellular to periplasm)
   L-Histidine [extracellular space] <-> L-Histidine [periplasm]
   Genes: fig_6666666_879901_peg_1602

94. L-homoserine transport via diffusion (extracellular to periplasm)
   L-Homoserine [extracellular space] <-> L-Homoserine [periplasm]
   Genes: fig_6666666_879901_peg_1602

95. Proton transport via diffusion (extracellular to periplasm)
   H+ [extracellular space] <-> H+ [periplasm]
   Genes: fig_6666666_879901_peg_1602 or fig_6666666_879901_peg_308

96. Hexanoate transport via diffusion (extracellular to periplasm)
   Hexanoate (n-C6:0) [extracellular space] <-> Hexanoate (n-C6:0) [periplasm]
   Genes: fig_6666666_879901_peg_1602

97. Hypoxanthine transport via diffusion (extracellular to periplasm)
   Hypoxanthine [extracellular space] <-> Hypoxanthine [periplasm]
   Genes: fig_6666666_879901_peg_1602 or fig_6666666_879901_peg_308

98. L-isoleucine transport via diffusion (extracellular to periplasm)
   L-Isoleucine [extracellular space] <-> L-Isoleucine [periplasm]
   Genes: fig_6666666_879901_peg_1602 or fig_6666666_879901_peg_308

99. Indole transport via diffusion (extracellular to periplasm)
   Indole [extracellular space] <-> Indole [periplasm]
   Genes: fig_6666666_879901_peg_1602

100. Inositol transport via diffusion (extracellular to periplasm)
   Myo-Inositol [extracellular space] <-> Myo-Inositol [periplasm]
   Genes: fig_6666666_879901_peg_1602

101. Potassium transport via diffusion (extracellular to periplasm)
   Potassium [extracellular space] <-> Potassium [periplasm]
   Genes: fig_6666666_879901_peg_1602 or fig_6666666_879901_peg_308

102. L-alanyl-D-glutamate transport via diffusion (extracellular to periplasm)
   L-alanine-D-glutamate [extracellular space] <-> L-alanine-D-glutamate [periplasm]
   Genes: fig_6666666_879901_peg_1602

103. L-alanyl-L-glutamate transport via diffusion (extracellular to periplasm)
   L-alanine-L-glutamate [extracellular space] <-> L-alanine-L-glutamate [periplasm]
   Genes: fig_6666666_879901_peg_1602

104. Lactose transport via diffusion (extracellular to periplasm)
   Lactose [extracellular space] <-> Lactose [periplasm]
   Genes: fig_6666666_879901_peg_1602

105. L-leucine transport via diffusion (extracellular to periplasm)
   L-Leucine [extracellular space] <-> L-Leucine [periplasm]
   Genes: fig_6666666_879901_peg_1602 or fig_6666666_879901_peg_308

106. L-lactate transport via diffusion (extracellular to periplasm)
   L-Lactate [extracellular space] <-> L-Lactate [periplasm]
   Genes: fig_6666666_879901_peg_1602

107. L-lysine transport via diffusion (extracellular to periplasm)
   L-Lysine [extracellular space] <-> L-Lysine [periplasm]
   Genes: fig_6666666_879901_peg_1602 or fig_6666666_879901_peg_308

108. D-Malate transport via diffusion (extracellular to periplasm)
   D-Malate [extracellular space] <-> D-Malate [periplasm]
   Genes: fig_6666666_879901_peg_1602

109. Malate transport via diffusion (extracellular to periplasm)
   L-Malate [extracellular space] <-> L-Malate [periplasm]
   Genes: fig_6666666_879901_peg_1602

110. D-mannose transport via diffusion (extracellular to periplasm)
   D-Mannose [extracellular space] <-> D-Mannose [periplasm]
   Genes: fig_6666666_879901_peg_1602

111. Melibiose transport via diffusion (extracellular to periplasm)
   Melibiose [extracellular space] <-> Melibiose [periplasm]
   Genes: fig_6666666_879901_peg_1602

112. Methanol transport via diffusion (extracellular to periplasm)
   Methanol [extracellular space] <-> Methanol [periplasm]
   Genes: fig_6666666_879901_peg_1602 or fig_6666666_879901_peg_308

113. L-methionine transport via diffusion (extracellular to periplasm)
   L-Methionine [extracellular space] <-> L-Methionine [periplasm]
   Genes: fig_6666666_879901_peg_1602

114. Magnesium (Mg+2) transport via diffusion (extracellular to periplasm)
   Magnesium [extracellular space] <-> Magnesium [periplasm]
   Genes: fig_6666666_879901_peg_1602 or fig_6666666_879901_peg_308

115. Minocycline transport via diffusion (extracellular to periplasm)
   Minocycline [extracellular space] <-> Minocycline [periplasm]
   Genes: fig_6666666_879901_peg_1602

116. Mannitol transport via diffusion (extracellular to periplasm)
   D-Mannitol [extracellular space] <-> D-Mannitol [periplasm]
   Genes: fig_6666666_879901_peg_1602

117. Manganese (Mn+2) transport via diffusion (extracellular to periplasm)
   Mn2+ [extracellular space] <-> Mn2+ [periplasm]
   Genes: fig_6666666_879901_peg_1602 or fig_6666666_879901_peg_308

118. Molybdate transport via diffusion (extracellular to periplasm)
   Molybdate [extracellular space] <-> Molybdate [periplasm]
   Genes: fig_6666666_879901_peg_1602 or fig_6666666_879901_peg_308

119. Nitrious oxide transport via diffusion (extracellular to periplasm)
   Nitrous oxide [extracellular space] <-> Nitrous oxide [periplasm]
   Genes: fig_6666666_879901_peg_1602

120. Nicotinic acid transport via diffusion (extracellular to periplasm)
   Nicotinate [extracellular space] <-> Nicotinate [periplasm]
   Genes: fig_6666666_879901_peg_1602

121. Sodium transport via diffusion (extracellular to periplasm)
   Sodium [extracellular space] <-> Sodium [periplasm]
   Genes: fig_6666666_879901_peg_1602 or fig_6666666_879901_peg_308

122. Ammonia transport via diffusion (extracellular to periplasm)
   Ammonium [extracellular space] <-> Ammonium [periplasm]
   Genes: fig_6666666_879901_peg_1602 or fig_6666666_879901_peg_308 (can also be spontaneous)

123. Nickel transport via diffusion (extracellular to periplasm)
   Nickel [extracellular space] <-> Nickel [periplasm]
   Genes: fig_6666666_879901_peg_1602 or fig_6666666_879901_peg_308

124. NMN transport via diffusion (extracellular to periplasm)
   NMN [extracellular space] <-> NMN [periplasm]
   Genes: fig_6666666_879901_peg_1602

125. Nitrite transport via diffusion (extracellular to periplasm)
   Nitrite [extracellular space] <-> Nitrite [periplasm]
   Genes: fig_6666666_879901_peg_1602 or fig_6666666_879901_peg_308

126. Nitrate transport via diffusion (extracellular to periplasm)
   Nitrate [extracellular space] <-> Nitrate [periplasm]
   Genes: fig_6666666_879901_peg_1602 or fig_6666666_879901_peg_308

127. Nitric oxide transport via diffusion (extracellular to periplasm)
   Nitric oxide [extracellular space] <-> Nitric oxide [periplasm]
   Genes: fig_6666666_879901_peg_1602

128. Oxygen transport via diffusion (extracellular to periplasm)
   O2 [extracellular space] <-> O2 [periplasm]
   Genes: fig_6666666_879901_peg_1602

129. Oxaloacetate transport via diffusion extracellular to periplasm, EC 5.3.2.2
   Oxaloacetate [extracellular space] <-> Oxaloacetate [periplasm]
   Genes: fig_6666666_879901_peg_1602

130. Octanoate transport via diffusion (extracellular to periplasm)
   Octanoate (n-C8:0) [extracellular space] <-> Octanoate (n-C8:0) [periplasm]
   Genes: fig_6666666_879901_peg_1602

131. Ornithine transport via diffusion (extracellular to periplasm)
   Ornithine [extracellular space] <-> Ornithine [periplasm]
   Genes: fig_6666666_879901_peg_1602

132. Orotate transport via diffusion (extracellular to periplasm)
   Orotate [extracellular space] <-> Orotate [periplasm]
   Genes: fig_6666666_879901_peg_1602

133. Phenethylacetaldehyde transport via diffusion (extracellular to periplasm)
   Phenylacetaldehyde [extracellular space] <-> Phenylacetaldehyde [periplasm]
   Genes: fig_6666666_879901_peg_1602

134. L-phenylalanine transport via diffusion (extracellular to periplasm)
   L-Phenylalanine [extracellular space] <-> L-Phenylalanine [periplasm]
   Genes: fig_6666666_879901_peg_1602

135. Phosphate transport via diffusion (extracellular to periplasm)
   Phosphate [extracellular space] <-> Phosphate [periplasm]
   Genes: fig_6666666_879901_peg_1602 or fig_6666666_879901_peg_308

136. Pantothenate transport via diffusion (extracellular to periplasm)
   (R)-Pantothenate [extracellular space] <-> (R)-Pantothenate [periplasm]
   Genes: fig_6666666_879901_peg_1602

137. Propionate transport via diffusion
   Propionate (n-C3:0) [extracellular space] <-> Propionate (n-C3:0) [periplasm]
   Genes: fig_6666666_879901_peg_1602 or fig_6666666_879901_peg_308

138. L-Prolinylglycine transport via diffusion (extracellular to periplasm)
   L-Prolinylglycine [extracellular space] <-> L-Prolinylglycine [periplasm]
   Genes: fig_6666666_879901_peg_1602

139. L-proline transport via diffusion (extracellular to periplasm)
   L-Proline [extracellular space] <-> L-Proline [periplasm]
   Genes: fig_6666666_879901_peg_1602

140. Putrescine transport via diffusion (extracellular to periplasm)
   Putrescine [extracellular space] <-> Putrescine [periplasm]
   Genes: fig_6666666_879901_peg_1602

141. Pyridoxamine transport via diffusion (extracellular)
   Pyridoxamine [extracellular space] <-> Pyridoxamine [periplasm]
   Genes: fig_6666666_879901_peg_1602

142. Pyridoxine transport via diffusion (extracellular)
   Pyridoxine [extracellular space] <-> Pyridoxine [periplasm]
   Genes: fig_6666666_879901_peg_1602

143. Pyruvate transport via diffusion (extracellular to periplasm)
   Pyruvate [extracellular space] <-> Pyruvate [periplasm]
   Genes: fig_6666666_879901_peg_1602 or fig_6666666_879901_peg_308

144. Quinate transport via diffusion (extracellular to periplasm)
   Quinate [extracellular space] <-> Quinate [periplasm]
   Genes: fig_6666666_879901_peg_1602

145. Raffinose transport transport via diffusion extracellular to periplasm
   Raffinose [extracellular space] <-> Raffinose [periplasm]
   Genes: fig_6666666_879901_peg_1602 or fig_6666666_879901_peg_2962

146. Ribose transport via diffusion (extracellular to periplasm)
   D-Ribose [extracellular space] <-> D-Ribose [periplasm]
   Genes: fig_6666666_879901_peg_1602

147. Salicin transport transport via diffusion extracellular to periplasm
   Salicin [extracellular space] <-> Salicin [periplasm]
   Genes: fig_6666666_879901_peg_1602 or fig_6666666_879901_peg_2962

148. L-serine transport via diffusion (extracellular to periplasm)
   L-Serine [extracellular space] <-> L-Serine [periplasm]
   Genes: fig_6666666_879901_peg_1602

149. Sulfite transport via diffusion (extracellular to periplasm)
   Sulfite [extracellular space] <-> Sulfite [periplasm]
   Genes: fig_6666666_879901_peg_1602 or fig_6666666_879901_peg_308

150. Sulfate transport via diffusion (extracellular to periplasm)
   Sulfate [extracellular space] <-> Sulfate [periplasm]
   Genes: fig_6666666_879901_peg_1602 or fig_6666666_879901_peg_308

151. Spermidine transport via diffusion (extracellular to periplasm)
   Spermidine [extracellular space] <-> Spermidine [periplasm]
   Genes: fig_6666666_879901_peg_1602

152. Succinate transport via diffusion (extracellular to periplasm)
   Succinate [extracellular space] <-> Succinate [periplasm]
   Genes: fig_6666666_879901_peg_1602

153. Sucrose transport transport via diffusion (extracellular to periplasm)
   Sucrose [extracellular space] <-> Sucrose [periplasm]
   Genes: fig_6666666_879901_peg_1602 or fig_6666666_879901_peg_2654

154. D-tartrate transport via diffusion (extracellular to periplasm)
   D-tartrate [extracellular space] <-> D-tartrate [periplasm]
   Genes: fig_6666666_879901_peg_1602

155. Tartrate transport via diffusion (extracellular to periplasm)
   L-tartrate [extracellular space] <-> L-tartrate [periplasm]
   Genes: fig_6666666_879901_peg_1602

156. Taurine transport via diffusion (extracellular to periplasm)
   Taurine [extracellular space] <-> Taurine [periplasm]
   Genes: fig_6666666_879901_peg_1602 or fig_6666666_879901_peg_308

157. Tetrathionate transport via diffusion extracellular to periplasm
   Tetrathionate [extracellular space] <-> Tetrathionate [periplasm]
   Genes: fig_6666666_879901_peg_1602

158. Thymidine transport via diffusion (extracellular to periplasm)
   Thymidine [extracellular space] <-> Thymidine [periplasm]
   Genes: fig_6666666_879901_peg_1602

159. Thiamine transport via diffusion (extracellular to periplasm)
   Thiamin [extracellular space] <-> Thiamin [periplasm]
   Genes: fig_6666666_879901_peg_1602

160. L-threonine transport via diffusion (extracellular to periplasm)
   L-Threonine [extracellular space] <-> L-Threonine [periplasm]
   Genes: fig_6666666_879901_peg_1602

161. Trimethylamine N-oxide transport via diffusion (extracellular to periplasm)
   Trimethylamine N-oxide [extracellular space] <-> Trimethylamine N-oxide [periplasm]
   Genes: fig_6666666_879901_peg_1602

162. Trimethylamine transport via diffusion (extracellular to periplasm)
   Trimethylamine [extracellular space] <-> Trimethylamine [periplasm]
   Genes: fig_6666666_879901_peg_1602

163. Trehalose transport via diffusion (extracellular to periplasm)
   Trehalose [extracellular space] <-> Trehalose [periplasm]
   Genes: fig_6666666_879901_peg_1602

164. L-tryptophan transport via diffusion (extracellular to periplasm)
   L-Tryptophan [extracellular space] <-> L-Tryptophan [periplasm]
   Genes: fig_6666666_879901_peg_1602

165. Thiosulfate transport via diffusion (extracellular to periplasm)
   Thiosulfate [extracellular space] <-> Thiosulfate [periplasm]
   Genes: fig_6666666_879901_peg_1602 or fig_6666666_879901_peg_308

166. Tetracycline transport via diffusion (extracellular to periplasm)
   Tetracycline [extracellular space] <-> Tetracycline [periplasm]
   Genes: fig_6666666_879901_peg_1602

167. L-tyrosine transport via diffusion (extracellular to periplasm)
   L-Tyrosine [extracellular space] <-> L-Tyrosine [periplasm]
   Genes: fig_6666666_879901_peg_1602

168. UDP-D-glucuronate transport via diffusion (extracellular to periplasm)
   UDP-D-glucuronate [extracellular space] <-> UDP-D-glucuronate [periplasm]
   Genes: fig_6666666_879901_peg_1602

169. UMP transport via diffusion (extracellular to periplasm)
   UMP [extracellular space] <-> UMP [periplasm]
   Genes: fig_6666666_879901_peg_1602

170. Urea transport via diffusion (extracellular to periplasm)
   Urea [extracellular space] <-> Urea [periplasm]
   Genes: fig_6666666_879901_peg_1602

171. L-valine transport via diffusion (extracellular to periplasm)
   L-Valine [extracellular space] <-> L-Valine [periplasm]
   Genes: fig_6666666_879901_peg_1602 or fig_6666666_879901_peg_308

172. Xanthine transport via diffusion (extracellular to periplasm)
   Xanthine [extracellular space] <-> Xanthine [periplasm]
   Genes: fig_6666666_879901_peg_1602

173. Xanthosine transport via diffusion (extracellular to periplasm)
   Xanthosine [extracellular space] <-> Xanthosine [periplasm]
   Genes: fig_6666666_879901_peg_1602

174. D-xylose transport via diffusion (extracellular to periplasm)
   D-Xylose [extracellular space] <-> D-Xylose [periplasm]
   Genes: fig_6666666_879901_peg_1602

175. Zinc (Zn+2) transport via diffusion (extracellular to periplasm)
   Zinc [extracellular space] <-> Zinc [periplasm]
   Genes: fig_6666666_879901_peg_1602 or fig_6666666_879901_peg_308

Genes: fig_6666666_879901_peg_1602, fig_6666666_879901_peg_2962, fig_6666666_879901_peg_308, fig_6666666_879901_peg_2645, fig_6666666_879901_peg_857, fig_6666666_879901_peg_1530, fig_6666666_879901_peg_2654

Subsystem: Transport, Outer Membrane Porin